1496.3074.PATRIC.KEGGprot.bhi (csbl/cdifficile_diet_interactions): Peptidoglycan biosynthesis
Organism: an organism or community that the file does not name
8 reactions and 9 genes.
The model file names no subsystems; reactions are grouped by the subsystem or pathway that their identifiers have in BiGG, VMH, KEGG or MetaCyc, so a group may be only a fragment of its pathway.
Gene identifiers with a prefix, such as dsf:UWK_01734, appear to be sequence matches in KEGG and can belong to other species.

- UDP-N-acetylmuramoyl-L-alanyl-D-glutamyl-L-lysine + ATP + Ala-Ala <-> UDP-N-acetylmuramoyl-L-alanyl-D-glutamyl-L-lysyl-D-alanyl-D-alanine + ADP + Phosphate + H+ in the cytosol. Udp-N-Acetylmuramoyl-L-Alanyl-D-Glutamyl-L-Lysine:Alanyl-D-Alanine Ligase (Adp-Forming) (EC 6.3.2.10), encoded by dsf:UWK_01734 or cdf:CD630_26550 or thu:AC731_011185 or halk:CUU95_12670.
- Bactoprenyl diphosphate + H2O -> Phosphate + 2 H+ + Undecaprenylphosphate in the cytosol. Undecaprenyl-diphosphate phosphohydrolase (EC 3.6.1.27), encoded by cdf:CD630_13320 or pdc:CDIF630_03270.
- Undecaprenylphosphate + UDPMurAc(oyl-L-Ala-D-gamma-Glu-L-Lys-D-Ala-D-Ala) <-> MurAc(oyl-L-Ala-D-gamma-Glu-L-Lys-D-Ala-D-Ala)-diphospho- undecaprenol + UMP in the cytosol. Udpmurac(Oyl-L-Ala-D-Gamma-Glu-L-Lys-D-Ala-D-Ala):Undecaprenyl-Phosphate Phospho-N-Acetylmuramoyl-Pentapeptide-Transferase (EC 2.7.8.13), encoded by pdc:CDIF630_02908.
- Undecaprenylphosphate + UDP-N-acetylmuramoyl-L-alanyl-D-glutamyl-6-carboxy-L-lysyl-D-alanyl- D-alanine <-> UMP + Undecaprenyl-diphospho-N-acetylmuramoyl-L-alanyl-D-glutamyl-meso-2-6-diaminopimeloyl-D-alanyl-D-alanine in the cytosol. Udp-N-Acetylmuramoyl-L-Alanyl-Gamma-D-Glutamyl-Meso-2,6-Diaminopimeloyl-D-Alanyl-D-Alanine:Undecaprenyl-Phosphate Phospho-N-Acetylmuramoyl-Pentapeptide-Transferase (EC 2.7.8.13), encoded by pdc:CDIF630_02908.
- Undecaprenyl-diphospho-N-acetylmuramoyl-L-alanyl-D-glutamyl-meso-2-6-diaminopimeloyl-D-alanyl-D-alanine + UDP-N-acetylglucosamine <-> Undecaprenyl-diphospho-N-acetylmuramoyl--N-acetylglucosamine-L-ala-D-glu-meso-2-6-diaminopimeloyl-D-ala-D-ala + UDP in the cytosol. Udp-N-Acetyl-D-Glucosamine:Undecaprenyl-Diphospho-N-Acetylmuramoyl-L-Alanyl-Gamma-D-Glutamyl-Meso-2,6-Diaminopimeloyl-D-Alanyl-D-Alanine 4-Beta-N-Acetylglucosaminlytransferase (EC 2.4.1.227), encoded by lxy:O159_16300 or pdc:CDIF630_02905.
- MurAc(oyl-L-Ala-D-gamma-Glu-L-Lys-D-Ala-D-Ala)-diphospho- undecaprenol + UDP-N-acetylglucosamine <-> Undecaprenyl-diphospho-N-acetylmuramoyl-(N-acetylglucosamine)-L-alanyl-gamma-D-glutamyl-L-lysyl-D-alanyl-D-alanine + UDP in the cytosol. Udp-N-Acetyl-D-Glucosamine:N-Acetyl-Alpha-D-Muramyl(Oyl-L-Ala-Gamma-D-Glu-L-Lys-D-Ala-D-Ala)-Diphosphoundecaprenol 4-Beta-N-Acetylglucosaminlytransferase (EC 2.4.1.227), encoded by lxy:O159_16300 or pdc:CDIF630_02905.
- ATP + L-Lysine + UDP-N-acetylmuramoyl-L-alanyl-D-glutamate -> UDP-N-acetylmuramoyl-L-alanyl-gamma-D-glutamyl-L-lysine + ADP + Phosphate + H+ in the cytosol. UDP-N-acetylmuramoyl-L-alanyl-D-glutamate:L-lysine ligase (EC 6.3.2.7), no gene assigned.
- ATP + Ala-Ala + UDP-N-acetylmuramoyl-L-alanyl-gamma-D-glutamyl-L-lysine -> UDPMurAc(oyl-L-Ala-D-gamma-Glu-L-Lys-D-Ala-D-Ala) + ADP + Phosphate + H+ in the cytosol. UDP-N-acetylmuramoyl-L-alanyl-D-glutamyl-L-lysine:alanyl-D-alanine (EC 6.3.2.10), no gene assigned.